Exchange and demand reactions in Lactiplantibacillus plantarum ZJ316
Subsystem of Lactobacillus plantarum ZJ316 (Tjmoutinho/Lactobacillus), a genome-scale metabolic model of Lactiplantibacillus plantarum ZJ316. It holds 98 reactions.

Boundary reactions, extracellular, both ways: H+; L-methionine R-oxide; Pb; Glycine; L-alanylglycine; ala-L-Thr-L; ala-L-glu-L; Salicin; Cd2+; GLUM; D-Fructose; Glycerol-3-phosphate; H2O; L-Glutamate; Na+; Cu2+; D-Mannitol; Cys-Gly; GLCN; NH3; Fe2+; Maltose; Glycerol; Gly-Met; Phosphate; L-Methionine; Choline sulfate; Zn2+; Choline; ala-L-asp-L; Sucrose; Dulcose; Gly-Phe; D-Serine; L-Serine; Xylose; D-Methionine; N-Acetyl-D-glucosamine; Butyro-betaine; Gly-Cys; Ursin; XAN; Gly-Gln; Allantoin; Riboflavin; Sorbitol; D-Alanine; L-Malate; 2-Oxoglutarate; Cytosine; Mg; D-Mannose; Thiamin; L-Lactate; L-Lysine; BET; Gly-Tyr; fe3; Mn2+; Co2+; ARSENOBETAINE; L-Methionine S-oxide; Hg2+; Ala-Leu; gly-asp-L; D-Glucose; TRHL; D-Ribose; HYXN; crotonobetaine; gly-pro-L; Gly-Leu; BIOT; O2; gly-glu-L; Ala-Gln; Uracil; L-Glutamine; met-L-ala-L; gly-asn-L; K+; Ala-His; CELB; CO2; Folate; PAN; ocdca; Ca2+; Sulfate; Heme; Cl-; Nicotinamide ribonucleotide; Menaquinone 7; L-Valine; L-Isoleucine; Spermidine; Lanosterol.

Boundary reactions, cytosol, both ways: Biomass.